Citrate cycle (TCA cycle) in Acetobacter pasteurianus IFO 3283-01
Subsystem of KBase model GCF_000010825.1, a genome-scale metabolic model of Acetobacter pasteurianus IFO 3283-01. It holds 10 reactions and 8 genes.
The model file names no subsystems; reactions are grouped by the subsystem or pathway that their identifiers have in BiGG, VMH, KEGG or MetaCyc, so a group may be only a fragment of its pathway.

reaction | equation | compartment | EC | gene rule | PMID
succinyl-CoA:enzyme N6-(dihydrolipoyl)lysine S-succinyltransferase | Succinyl-CoA + Dihydrolipoamide ⇌ CoA + S-Succinyldihydrolipoamide | cytosol | 2.3.1.61 | APA01_RS03870 | -
3-Carboxy-1-hydroxypropyl-ThPP:lipoamde | Lipoamide + 3-Carboxy-1-hydroxypropyl-ThPP ⇌ TPP + S-Succinyldihydrolipoamide | cytosol | 1.2.4.2 | APA01_RS03865 | -
2-Oxoglutarate:Thiamin diphosphate 2-oxidoreductase(decarboxylating | 2-Oxoglutarate + TPP + H+ → CO2 + 3-Carboxy-1-hydroxypropyl-ThPP | cytosol | 1.2.4.2 | APA01_RS03865 | -
Isocitrate:NAD+ oxidoreductase (decarboxylating) | NAD + Isocitrate → NADH + CO2 + 2-Oxoglutarate | cytosol | 1.1.1.286, 1.1.1.41 | APA01_RS05265 | -
(S)-malate hydro-lyase (fumarate-forming) | L-Malate ⇌ H2O + Fumarate | cytosol | 4.2.1.2 | APA01_RS12675 or APA01_RS07375 | -
Isocitrate:NADP+ oxidoreductase (decarboxylating) | NADP + Isocitrate ⇌ NADPH + H+ + Oxalosuccinate | cytosol | 1.1.1.42 | APA01_RS03165 | -
oxalosuccinate carboxy-lyase (2-oxoglutarate-forming) | H+ + Oxalosuccinate → CO2 + 2-Oxoglutarate | cytosol | 1.1.1.42, 4.1.1.- | APA01_RS03165 | -
isocitrate hydro-lyase (cis-aconitate-forming) | Isocitrate ⇌ H2O + cis-Aconitate | cytosol | 4.2.1.3 | APA01_RS12760 | -
citrate hydro-lyase (cis-aconitate-forming) | Citrate ⇌ H2O + cis-Aconitate | cytosol | 4.2.1.3, 4.2.1.4 | APA01_RS12760 | -
acetyl-CoA:oxaloacetate C-acetyltransferase (thioester-hydrolysing) | H2O + Acetyl-CoA + Oxaloacetate → CoA + H+ + Citrate | cytosol | 2.3.3.1, 2.3.3.16, 2.3.3.3 | APA01_RS05395 | -